Biosynthesis of secondary metabolites - Magnolia sinica (part 3 of 6)
KEGG pathway msin01110
Organism: Magnolia sinica (Eukaryotes > Plants > other Core angiosperms > Magnolia family)
Projected from a reference pathway through KEGG orthologs, so not all of it need apply to this organism.

## Flavonoid biosynthesis, naringenin => pelargonidin (module M00138, complete in this genome)
Step 1: Naringenin <=> Dihydrokaempferol. Naringenin + 2-Oxoglutarate + Oxygen <=> Dihydrokaempferol + Succinate + CO2 (R02444, EC 1.14.11.9). Catalysed by naringenin 3-dioxygenase: 131237355.
Step 2: Dihydrokaempferol <=> cis-3,4-Leucopelargonidin. cis-3,4-Leucopelargonidin + NADP+ <=> Dihydrokaempferol + NADPH + H+ (R03123, EC 1.1.1.219). Catalysed by bifunctional dihydroflavonol 4-reductase/flavanone 4-reductase: 131235256.
Step 3: cis-3,4-Leucopelargonidin <=> Pelargonidin. cis-3,4-Leucopelargonidin + 2-Oxoglutarate + Oxygen <=> Pelargonidin + Succinate + CO2 + 2 H2O (R04276, EC 1.14.20.4). Catalysed by anthocyanidin synthase: 131223565.

## Cysteine biosynthesis, serine => cysteine (module M00021, complete in this genome)
Step 1: L-Serine <=> O-Acetyl-L-serine. L-Serine + Acetyl-CoA <=> O-Acetyl-L-serine + CoA (R00586, EC 2.3.1.30). Catalysed by serine O-acetyltransferase: 131217119, 131229342, 131237044.
Step 2: O-Acetyl-L-serine + Hydrogen sulfide <=> L-Cysteine. O-Acetyl-L-serine + Hydrogen sulfide <=> L-Cysteine + Acetate (R00897, EC 2.5.1.47). Catalysed by cysteine synthase: 131219471, 131240198, 131240203, 131249299, 131249300; L-3-cyanoalanine synthase/ cysteine synthase: 131231099.

## Flavanone biosynthesis, p-coumaroyl-CoA => liquiritigenin (module M00940, complete in this genome)
Step 1: p-Coumaroyl-CoA <=> Isoliquiritigenin. p-Coumaroyl-CoA + 3 Malonyl-CoA + NADPH + H+ <=> Isoliquiritigenin + 4 CoA + 3 CO2 + NADP+ + H2O (R06568, EC 2.3.1.170). Catalysed by chalcone synthase: 131223907, 131223908, 131240656, 131245716, 131246567, 131246568, 131246573, 131246583, 131246586, 131246587, 131253054, 131253062, 131253070; chalcone reductase: 131249131.
Step 2: Isoliquiritigenin <=> Liquiritigenin (R06556, EC 5.5.1.6). Catalysed by chalcone isomerase: 131223841, 131253069.

## Lycopene biosynthesis, geranylgeranyl-PP => lycopene (module M00097, partly present)
Step 1: Geranylgeranyl diphosphate <=> Prephytoene diphosphate. 2 Geranylgeranyl diphosphate <=> Diphosphate + Prephytoene diphosphate (R02065, EC 2.5.1.32). Catalysed by 15-cis-phytoene synthase: 131236946.
Step 2: Prephytoene diphosphate <=> 15-cis-Phytoene. Prephytoene diphosphate <=> Diphosphate + 15-cis-Phytoene (R04218, EC 2.5.1.32). Catalysed by 15-cis-phytoene synthase: 131236946.
Step 3: 15-cis-Phytoene <=> 15,9'-dicis-Phytofluene. 15-cis-Phytoene + Plastoquinone <=> 15,9'-dicis-Phytofluene + Plastoquinol (R09653, EC 1.3.5.5). Catalysed by 15-cis-phytoene desaturase: 131226789.
Step 4: 15,9'-dicis-Phytofluene <=> 9,15,9'-tricis-zeta-Carotene. 15,9'-dicis-Phytofluene + Plastoquinone <=> 9,15,9'-tricis-zeta-Carotene + Plastoquinol (R09654, EC 1.3.5.5). Catalysed by 15-cis-phytoene desaturase: 131226789.
Step 5: 9,15,9'-tricis-zeta-Carotene <=> 9,9'-dicis-zeta-Carotene (R09655, EC 5.2.1.12). Catalysed by zeta-carotene isomerase: 131239583.
Step 6: 9,9'-dicis-zeta-Carotene <=> 7,9,9'-tricis-Neurosporene. Reaction R09656. No gene is listed for this step.
Step 7: 7,9,9'-tricis-Neurosporene <=> 7,9,7',9'-tetracis-Lycopene. Reaction R09658. No gene is listed for this step.
Step 8: 7,9,7',9'-tetracis-Lycopene <=> Lycopene (R07512, EC 5.2.1.13). Catalysed by prolycopene isomerase: 131232828.
Step 9: From the product of step 2: 15-cis-Phytoene <=> all-trans-Phytofluene. Reaction R09692. No gene is listed for this step.
Step 10: all-trans-Phytofluene <=> all-trans-zeta-Carotene. all-trans-Phytofluene + Acceptor <=> all-trans-zeta-Carotene + Reduced acceptor (R04787, EC 1.3.5.5). Catalysed by 15-cis-phytoene desaturase: 131226789.
Step 11: all-trans-zeta-Carotene <=> all-trans-Neurosporene. Reaction R04798. No gene is listed for this step.
Step 12: all-trans-Neurosporene <=> Lycopene. Reaction R04800. No gene is listed for this step.

## Siroheme biosynthesis, glutamyl-tRNA => siroheme (module M00846, partly present)
Step 1: L-Glutamyl-tRNA(Glu) <=> (S)-4-Amino-5-oxopentanoate. Reaction R04109 (131218774, 131229200), as in step 2 of module M00121.
Step 2: (S)-4-Amino-5-oxopentanoate <=> 5-Aminolevulinate. Reaction R02272 (131246697), as in step 3 of module M00121.
Step 3: 5-Aminolevulinate <=> Porphobilinogen. Reaction R00036 (131255647), as in step 4 of module M00121.
Step 4: Porphobilinogen <=> Hydroxymethylbilane. Reaction R00084 (131220997), as in step 5 of module M00121.
Step 5: Hydroxymethylbilane <=> Uroporphyrinogen III. Reaction R03165 (131242442), as in step 6 of module M00121.
Step 6: Uroporphyrinogen III <=> Precorrin 2. 2 S-Adenosyl-L-methionine + Uroporphyrinogen III <=> 2 S-Adenosyl-L-homocysteine + Precorrin 2 (R03194, EC 2.1.1.107). Catalysed by uroporphyrin-III C-methyltransferase: 131227229, 131240805.
Step 7: Precorrin 2 <=> Sirohydrochlorin. Reaction R03947. No gene is listed for this step.
Step 8: Sirohydrochlorin <=> Siroheme. Siroheme + 2 H+ <=> Fe2+ + Sirohydrochlorin (R02864, EC 4.99.1.4). Catalysed by sirohydrochlorin ferrochelatase: 131235507.

## Ornithine-ammonia cycle (module M00978, partly present)
Step 1: Ammonia <=> L-Glutamine. ATP + L-Glutamate + Ammonia <=> ADP + Orthophosphate + L-Glutamine (R00253, EC 6.3.1.2). Catalysed by glutamine synthetase: 131226144, 131226719, 131236225, 131242937, 131242938, 131251558, 131251559, 131251567.
Step 2: L-Glutamine <=> Carbamoyl phosphate. 2 ATP + L-Glutamine + HCO3- + H2O <=> 2 ADP + Orthophosphate + L-Glutamate + Carbamoyl phosphate (R00575, EC 6.3.5.5). Catalysed by carbamoyl-phosphate synthase large subunit: 131226252; carbamoyl-phosphate synthase small subunit: 131240685.
Step 3: Carbamoyl phosphate <=> L-Citrulline. Carbamoyl phosphate + L-Ornithine <=> Orthophosphate + L-Citrulline (R01398, EC 2.1.3.3). Catalysed by ornithine carbamoyltransferase: 131220766.
Step 4: L-Citrulline <=> N-(L-Arginino)succinate. ATP + L-Citrulline + L-Aspartate <=> AMP + Diphosphate + N-(L-Arginino)succinate (R01954, EC 6.3.4.5). Catalysed by argininosuccinate synthase: 131239974.
Step 5: N-(L-Arginino)succinate <=> L-Arginine. N-(L-Arginino)succinate <=> Fumarate + L-Arginine (R01086, EC 4.3.2.1). Catalysed by argininosuccinate lyase: 131218676.
Step 6: L-Arginine <=> CO2 + Ammonia. Reaction R13308. No gene is listed for this step.

## Pantothenate biosynthesis, valine/L-aspartate => pantothenate (module M00119, partly present)
Step 1: L-Valine <=> 3-Methyl-2-oxobutanoic acid. Reaction R01214 (131218828, 131228976), as in step 5 of module M00019.
Step 2: 3-Methyl-2-oxobutanoic acid <=> 2-Dehydropantoate. 5,10-Methylenetetrahydrofolate + 3-Methyl-2-oxobutanoic acid + H2O <=> Tetrahydrofolate + 2-Dehydropantoate (R01226, EC 2.1.2.11). Catalysed by 3-methyl-2-oxobutanoate hydroxymethyltransferase: 131224258.
Step 3: 2-Dehydropantoate <=> (R)-Pantoate. Reaction R02472. No gene is listed for this step.
Step 4: New starting compound: L-Aspartate <=> beta-Alanine. L-Aspartate <=> beta-Alanine + CO2 (R00489, EC 4.1.1.15). Catalysed by glutamate decarboxylase: 131227352, 131227965, 131250700, 131251631.
Step 5: (R)-Pantoate + beta-Alanine <=> Pantothenate. ATP + (R)-Pantoate + beta-Alanine <=> AMP + Diphosphate + Pantothenate (R02473, EC 6.3.2.1). Catalysed by pantoate--beta-alanine ligase: 131240477.

## Trehalose biosynthesis, D-glucose-1P => trehalose (module M00565, partly present)
Step 1: D-Glucose 1-phosphate <=> ADP-glucose. ATP + D-Glucose 1-phosphate <=> Diphosphate + ADP-glucose (R00948, EC 2.7.7.27). Catalysed by glucose-1-phosphate adenylyltransferase: 131225328, 131226069, 131230851, 131237941, 131246025, 131256019, 131257327.
Step 2: ADP-glucose <=> Amylose. ADP-glucose + Amylose <=> ADP + Amylose (R02421, EC 2.4.1.21, 2.4.1.242). Catalysed by starch synthase: 131217650, 131218778, 131228515, 131231269, 131240560, 131240781, 131241189, 131242068; granule-bound starch synthase: 131232689, 131248647.
Step 3: Amylose <=> Starch (R02110, EC 2.4.1.18). Catalysed by 1,4-alpha-glucan branching enzyme: 131237050, 131245677, 131251290.
Step 4: Starch <=> Maltodextrin. Starch + n H2O <=> (n+1) Maltodextrin (R11261, EC 3.2.1.68). Catalysed by isoamylase: 131217500, 131226118, 131234519.
Step 5: Maltodextrin <=> 1-alpha-D-[(1->4)-alpha-D-Glucosyl](n-1)-alpha-D-glucopyranoside. Reaction R01824. No gene is listed for this step.
Step 6: 1-alpha-D-[(1->4)-alpha-D-Glucosyl](n-1)-alpha-D-glucopyranoside <=> alpha,alpha-Trehalose. Reaction R11256. No gene is listed for this step.

## Mugineic acid biosynthesis, methionine => 3-epihydroxymugineic acid (module M00953, partly present)
Step 1: L-Methionine <=> S-Adenosyl-L-methionine. Reaction R00177 (131226273, 131229717, 131231862, 131231863), as in step 1 of module M00368.
Step 2: S-Adenosyl-L-methionine <=> Nicotianamine. 3 S-Adenosyl-L-methionine <=> 3 5'-Methylthioadenosine + Nicotianamine (R00075, EC 2.5.1.43). Catalysed by nicotianamine synthase: 131217155, 131225701, 131256115, 131256116, 131256331.
Step 3: Nicotianamine <=> 3''-Deamino-3''-oxonicotianamine. Reaction R07277. No gene is listed for this step.
Step 4: 3''-Deamino-3''-oxonicotianamine <=> 2'-Deoxymugineic acid. 2'-Deoxymugineic acid + NAD+ <=> 3''-Deamino-3''-oxonicotianamine + NADH + H+ (R07141, EC 1.1.1.285). Catalysed by 3''-deamino-3''-oxonicotianamine reductase: 131226706, 131226707, 131226708, 131227489, 131227693, 131227696, 131227726, 131232830, 131237652, 131237653, 131237654, 131249132, 131249133, 131249134, 131249637, 131251622. Alternatively: 2'-Deoxymugineic acid + NADP+ <=> 3''-Deamino-3''-oxonicotianamine + NADPH + H+ (R07142, EC 1.1.1.285). Catalysed by 3''-deamino-3''-oxonicotianamine reductase: 131226706, 131226707, 131226708, 131227489, 131227693, 131227696, 131227726, 131232830, 131237652, 131237653, 131237654, 131249132, 131249133, 131249134, 131249637, 131251622.
Step 5: 2'-Deoxymugineic acid <=> Mugineic acid. Reaction R07185. No gene is listed for this step.
Step 6: Mugineic acid <=> 3-Epihydroxymugineic acid. Reaction R07186. No gene is listed for this step.
Step 7: From the product of step 4: 2'-Deoxymugineic acid <=> 3-Epihydroxy-2'-deoxymugineic acid. Reaction R07187. No gene is listed for this step.
Step 8: 3-Epihydroxy-2'-deoxymugineic acid <=> 3-Epihydroxymugineic acid. Reaction R12826. No gene is listed for this step.

## Phenylalanine biosynthesis, chorismate => phenylpyruvate => phenylalanine (module M00024, partly present)
Step 1: Chorismate <=> Prephenate. Reaction R01715 (131216998, 131225020, 131229123, 131256966), as in step 1 of module M00040.
Step 2: Prephenate <=> Phenylpyruvate. Prephenate <=> Phenylpyruvate + H2O + CO2 (R01373, EC 4.2.1.51, 4.2.1.91). Catalysed by arogenate/prephenate dehydratase: 131225926, 131231727, 131232291, 131234695, 131240594, 131243168, 131249550.
Step 3: Phenylpyruvate <=> L-Phenylalanine. L-Phenylalanine + 2-Oxoglutarate <=> Phenylpyruvate + L-Glutamate (R00694, EC 2.6.1.1, 2.6.1.5, 2.6.1.9). Catalysed by aspartate aminotransferase, chloroplastic: 131257016; tyrosine aminotransferase: 131241143, 131245251, 131245252, 131245253; histidinol-phosphate aminotransferase: 131234788; aspartate aminotransferase, cytoplasmic: 131256952; aspartate aminotransferase, mitochondrial: 131240976; bifunctional aspartate aminotransferase and glutamate/aspartate-prephenate aminotransferase: 131232763.

## Reticuline biosynthesis, dopamine + 4HPAA => (S)-reticuline (module M00943, partly present)
Step 1: 4-Hydroxyphenylacetaldehyde + Dopamine <=> (S)-Norcoclaurine. Reaction R04305. No gene is listed for this step.
Step 2: (S)-Norcoclaurine <=> (S)-Coclaurine. S-Adenosyl-L-methionine + (S)-Norcoclaurine <=> S-Adenosyl-L-homocysteine + (S)-Coclaurine (R05123, EC 2.1.1.128). Catalysed by (RS)-norcoclaurine 6-O-methyltransferase: 131218590, 131221173, 131221300, 131221321, 131221496, 131221561, 131221623, 131239724, 131241129, 131249901, 131249922, 131249944.
Step 3: (S)-Coclaurine <=> (S)-N-Methylcoclaurine. S-Adenosyl-L-methionine + (S)-Coclaurine <=> S-Adenosyl-L-homocysteine + (S)-N-Methylcoclaurine + H+ (R04692, EC 2.1.1.115, 2.1.1.140). Catalysed by (RS)-1-benzyl-1,2,3,4-tetrahydroisoquinoline N-methyltransferase: 131232654, 131232758, 131233314, 131233577, 131239546.
Step 4: (S)-N-Methylcoclaurine <=> 3'-Hydroxy-N-methyl-(S)-coclaurine. Reaction R05732. No gene is listed for this step.
Step 5: 3'-Hydroxy-N-methyl-(S)-coclaurine <=> (S)-Reticuline. S-Adenosyl-L-methionine + 3'-Hydroxy-N-methyl-(S)-coclaurine <=> S-Adenosyl-L-homocysteine + (S)-Reticuline + H+ (R03832, EC 2.1.1.116). Catalysed by 3'-hydroxy-N-methyl-(S)-coclaurine 4'-O-methyltransferase: 131239723.

## Melatonin biosynthesis, plants, tryptophan => serotonin => melatonin (module M00936, partly present)
Step 1: L-Tryptophan <=> Tryptamine. L-Tryptophan <=> Tryptamine + CO2 (R00685, EC 4.1.1.105, 4.1.1.28). Catalysed by aromatic-L-amino-acid/L-tryptophan decarboxylase: 131220401, 131220753, 131237178, 131243410, 131243583, 131244384, 131245748.
Step 2: Tryptamine <=> Serotonin. Reaction R12659. No gene is listed for this step.
Step 3: Serotonin <=> N-Acetylserotonin. Acetyl-CoA + Serotonin <=> CoA + N-Acetylserotonin (R02911, EC 2.3.1.87). Catalysed by aralkylamine N-acetyltransferase: 131253666, 131258005.
Step 4: N-Acetylserotonin <=> Melatonin. S-Adenosyl-L-methionine + N-Acetylserotonin <=> S-Adenosyl-L-homocysteine + Melatonin (R03130, EC 2.1.1.4). Catalysed by caffeic acid 3-O-methyltransferase / acetylserotonin O-methyltransferase / flavone 3'-O-methyltransferase: 131218596, 131233500, 131234034, 131234035, 131235354, 131248689, 131248693, 131248696, 131248697, 131257761, 131257772, 131257773, 131257774, 131257780; acetylserotonin O-methyltransferase, plant: 131218436, 131237112, 131237114.

## Further reactions
* trans,trans-Farnesyl diphosphate <=> Presqualene diphosphate. 2 trans,trans-Farnesyl diphosphate <=> Diphosphate + Presqualene diphosphate (R00702, EC 2.5.1.21). Catalysed by farnesyl-diphosphate farnesyltransferase: 131217256, 131256673.
* Presqualene diphosphate <=> Squalene. Presqualene diphosphate + NADPH + H+ <=> Diphosphate + Squalene + NADP+ (R02872, EC 2.5.1.21). Catalysed by farnesyl-diphosphate farnesyltransferase: 131217256, 131256673.
* Squalene <=> (S)-2,3-Epoxysqualene. Squalene + Oxygen + [Reduced NADPH---hemoprotein reductase] <=> (S)-2,3-Epoxysqualene + [Oxidized NADPH---hemoprotein reductase] + H2O (R02874, EC 1.14.14.17). Catalysed by squalene monooxygenase: 131218840, 131228674.
* Lanosterol <=> 4,4-Dimethyl-5alpha-cholesta-8,14,24-trien-3beta-ol. Lanosterol + 3 [Reduced NADPH---hemoprotein reductase] + 3 Oxygen <=> 4,4-Dimethyl-5alpha-cholesta-8,14,24-trien-3beta-ol + Formate + 3 [Oxidized NADPH---hemoprotein reductase] + 4 H2O (R05640, EC 1.14.14.154). Catalysed by sterol 14alpha-demethylase: 131239284.
* 4,4-Dimethyl-5alpha-cholesta-8,14,24-trien-3beta-ol <=> 14-Demethyllanosterol. 14-Demethyllanosterol + NADP+ <=> 4,4-Dimethyl-5alpha-cholesta-8,14,24-trien-3beta-ol + NADPH + H+ (R05639, EC 1.3.1.70). Catalysed by Delta14-sterol reductase: 131224703, 131225067, 131234349.
* Zymosterol <=> Fecosterol. S-Adenosyl-L-methionine + Zymosterol <=> S-Adenosyl-L-homocysteine + Fecosterol (R04427, EC 2.1.1.41). Catalysed by sterol 24-C-methyltransferase: 131221626, 131222583.
* Vindoline + Catharanthine <=> 3',4'-Anhydrovinblastine (R05858). Catalysed by peroxidase PRX1: 131236150, 131237322, 131237324, 131237326.
* (S)-Reticuline <=> (S)-Scoulerine. (S)-Reticuline + Oxygen <=> (S)-Scoulerine + Hydrogen peroxide (R03831, EC 1.21.3.3). Catalysed by reticuline oxidase: 131249610, 131250007.
* (S)-Scoulerine <=> Isocorypalmine. S-Adenosyl-L-methionine + (S)-Scoulerine <=> S-Adenosyl-L-homocysteine + Isocorypalmine (R03835, EC 2.1.1.117). Catalysed by (S)-scoulerine 9-O-methyltransferase: 131239482, 131242245, 131242246, 131242247, 131242248, 131252155, 131252157.
* Isocorypalmine <=> (S)-Canadine. Isocorypalmine + [Reduced NADPH---hemoprotein reductase] + Oxygen <=> (S)-Canadine + [Oxidized NADPH---hemoprotein reductase] + 2 H2O (R04400, EC 1.14.19.68). Catalysed by (S)-stylopine/(S)-canadine/(S)-nandinine synthase: 131224026, 131255012, 131255027, 131255031, 131255053, 131255539, 131258159, 131258160, 131258162, 131258168, 131258169, 131258172, 131258174.
* Isopentenyl phosphate <=> Isopentenyl diphosphate. ATP + Isopentenyl phosphate <=> ADP + Isopentenyl diphosphate (R10093, EC 2.7.4.26). Catalysed by isopentenyl phosphate kinase: 131228538.
* beta-Amyrin <=> Oleanolic acid. beta-Amyrin + 3 Oxygen + 3 [Reduced NADPH---hemoprotein reductase] <=> Oleanolic acid + 3 [Oxidized NADPH---hemoprotein reductase] + 4 H2O (R10924, EC 1.14.14.126). Catalysed by beta-amyrin 28-monooxygenase: 131227071, 131250001, 131251198.
* Quillaic acid 3-O-beta-D-xylosyl-1,3-(beta-D-galactosyl-1,2)-beta-D-glucuronide <=> Quillaic acid 3-O-beta-D-xylosyl-1,3-(beta-D-galactosyl-1,2)-beta-D-glucuronide-28-O-beta-D-fucoside (R13155). Catalysed by 4-keto-6-deoxyglucose 4-dehydrogenase: 131226318.
* (+)-Pinoresinol <=> Lariciresinol. Lariciresinol + NADP+ <=> (+)-Pinoresinol + NADPH + H+ (R10225, EC 1.23.1.1). Catalysed by pinoresinol/lariciresinol reductase: 131218405, 131233580, 131247951, 131247952, 131247953, 131247954, 131249377, 131249385, 131249392, 131249402, 131249409.
* Lariciresinol <=> Secoisolariciresinol. Secoisolariciresinol + NADP+ <=> Lariciresinol + NADPH + H+ (R10226, EC 1.23.1.2). Catalysed by pinoresinol/lariciresinol reductase: 131218405, 131233580, 131247951, 131247952, 131247953, 131247954, 131249377, 131249385, 131249392, 131249402, 131249409.
* 4-Hydroxybenzoate + all-trans-Polyprenyl diphosphate <=> 4-Hydroxy-3-polyprenylbenzoate. all-trans-Polyprenyl diphosphate + 4-Hydroxybenzoate <=> 4-Hydroxy-3-polyprenylbenzoate + Diphosphate (R05000, EC 2.5.1.39). Catalysed by 4-hydroxybenzoate polyprenyltransferase: 131242945.
* 2-Methoxy-6-all-trans-polyprenyl-1,4-benzoquinol <=> 5-Methoxy-2-methyl-3-(all-trans-polyprenyl)benzene-1,4-diol. S-Adenosyl-L-methionine + 2-Methoxy-6-all-trans-polyprenyl-1,4-benzoquinol <=> S-Adenosyl-L-homocysteine + 5-Methoxy-2-methyl-3-(all-trans-polyprenyl)benzene-1,4-diol (R09737, EC 2.1.1.201). Catalysed by 2-methoxy-6-polyprenyl-1,4-benzoquinol methylase: 131239581.
* 3,4-Dihydroxy-L-phenylalanine <=> 4,5-seco-Dopa. 3,4-Dihydroxy-L-phenylalanine + Oxygen <=> 4,5-seco-Dopa (R08836, EC 1.13.11.-). Catalysed by 4,5-DOPA dioxygenase extradiol: 131236772, 131236773, 131242831.
* (S)-Cheilanthifoline <=> Stylopine. (S)-Cheilanthifoline + [Reduced NADPH---hemoprotein reductase] + Oxygen <=> Stylopine + [Oxidized NADPH---hemoprotein reductase] + 2 H2O (R04690, EC 1.14.19.64). Catalysed by (S)-stylopine/(S)-canadine/(S)-nandinine synthase: 131224026, 131255012, 131255027, 131255031, 131255053, 131255539, 131258159, 131258160, 131258162, 131258168, 131258169, 131258172, 131258174.
* Indoleglycerol phosphate <=> Indole. Indoleglycerol phosphate <=> Indole + D-Glyceraldehyde 3-phosphate (R02340, EC 4.2.1.20). Catalysed by tryptophan synthase alpha chain: 131232458, 131248941, 131258214; tryptophan synthase beta chain: 131239352, 131239361, 131239436; tryptophan synthase beta chain: 131257965.
* Canthaxanthin <=> Phoenicoxanthin. Canthaxanthin + 2 Reduced ferredoxin + H+ + Oxygen <=> Phoenicoxanthin + 2 Oxidized ferredoxin + H2O (R07568, EC 1.14.15.24). Catalysed by beta-carotene 3-hydroxylase: 131232753, 131240848, 131249107.
* Phoenicoxanthin <=> Astaxanthin. Phoenicoxanthin + 2 Reduced ferredoxin + H+ + Oxygen <=> Astaxanthin + 2 Oxidized ferredoxin + H2O (R07572, EC 1.14.15.24). Catalysed by beta-carotene 3-hydroxylase: 131232753, 131240848, 131249107.
* L-Arogenate <=> L-Phenylalanine. L-Arogenate <=> L-Phenylalanine + H2O + CO2 (R00691, EC 4.2.1.51, 4.2.1.91). Catalysed by arogenate/prephenate dehydratase: 131225926, 131231727, 131232291, 131234695, 131240594, 131243168, 131249550.
* 2-Methyl-6-solanyl-1,4-benzoquinol <=> Plastoquinol-9. S-Adenosyl-L-methionine + 2-Methyl-6-solanyl-1,4-benzoquinol <=> S-Adenosyl-L-homocysteine + Plastoquinol-9 (R10709, EC 2.1.1.295). Catalysed by MPBQ/MSBQ methyltransferase: 131232588.
* L-Glutamate + L-Cysteine => gamma-L-Glutamyl-L-cysteine. ATP + L-Glutamate + L-Cysteine <=> ADP + Orthophosphate + gamma-L-Glutamyl-L-cysteine (R00894, EC 6.3.2.2). Catalysed by glutamate---cysteine ligase: 131231953.
* beta-Sitosterol <=> Stigmasterol. beta-Sitosterol + NADPH + H+ + Oxygen <=> Stigmasterol + NADP+ + 2 H2O (R07489, EC 1.14.19.41). Catalysed by sterol 22-desaturase: 131245570.
* 24-Methylenecholesterol <=> 24-epi-Campesterol. 24-Methylenecholesterol + NADPH + H+ <=> 24-epi-Campesterol + NADP+ (R11096, EC 1.3.1.-). Catalysed by Delta24-sterol reductase: 131236860.
* 24-epi-Campesterol <=> Brassicasterol. 24-epi-Campesterol + NADPH + H+ + Oxygen <=> Brassicasterol + NADP+ + 2 H2O (R11097, EC 1.14.19.41). Catalysed by sterol 22-desaturase: 131245570.
* Campest-4-en-3-one <=> 5alpha-Campestan-3-one. Campest-4-en-3-one + NADPH + H+ <=> 5alpha-Campestan-3-one + NADP+ (R07429, EC 1.3.1.22). Catalysed by steroid 5-alpha-reductase: 131243934.
* Campestanol <=> 6-Deoxocathasterone. Campestanol + Oxygen + [Reduced NADPH---hemoprotein reductase] <=> 6-Deoxocathasterone + [Oxidized NADPH---hemoprotein reductase] + H2O (R07454, EC 1.14.14.178). Catalysed by steroid 22S-hydroxylase: 131229250; steroid 22S-hydroxylase: 131246152, 131257872.
* 6-Deoxocathasterone <=> 6-Deoxoteasterone. 6-Deoxocathasterone + Oxygen <=> 6-Deoxoteasterone + H2O (R07448, EC 1.14.-.-). Catalysed by 3-epi-6-deoxocathasterone 23-monooxygenase: 131233238; 3-epi-6-deoxocathasterone 23-monooxygenase: 131218595.
* 6-Deoxoteasterone <=> 3-Dehydro-6-deoxoteasterone. 6-Deoxoteasterone + [Reduced NADPH---hemoprotein reductase] + Oxygen <=> 3-Dehydro-6-deoxoteasterone + [Oxidized NADPH---hemoprotein reductase] + 2 H2O (R12965, EC 1.14.19.79). Catalysed by 3beta,22alpha-dihydroxysteroid 3-dehydrogenase: 131244004.
* 6-Oxocampestanol <=> Cathasterone. 6-Oxocampestanol + Oxygen + NADPH <=> Cathasterone + NADP+ + H2O (R07430, EC 1.14.13.-). Catalysed by steroid 22S-hydroxylase: 131229250.
* Cathasterone <=> Teasterone. Cathasterone + Oxygen + Reduced acceptor <=> Teasterone + H2O + Acceptor (R07431, EC 1.14.-.-). Catalysed by 3-epi-6-deoxocathasterone 23-monooxygenase: 131233238; 3-epi-6-deoxocathasterone 23-monooxygenase: 131218595.
* Typhasterol <=> Castasterone. Typhasterol + NADPH + H+ + Oxygen <=> Castasterone + NADP+ + H2O (R07470, EC 1.14.-.-). Catalysed by typhasterol/6-deoxotyphasterol 2alpha-hydroxylase: 131251720, 131251721, 131252177.
* trans,trans-Farnesyl diphosphate <=> ditrans,polycis-Polyprenyl diphosphate. trans,trans-Farnesyl diphosphate + n Isopentenyl diphosphate <=> ditrans,polycis-Polyprenyl diphosphate + n Diphosphate (R05556, EC 2.5.1.87). Catalysed by ditrans,polycis-polyprenyl diphosphate synthase: 131226040, 131228573, 131229322, 131245619, 131250151, 131252511, 131258407.
* Vetispiradiene <=> Solavetivol. Vetispiradiene + [Reduced NADPH---hemoprotein reductase] + Oxygen <=> Solavetivol + [Oxidized NADPH---hemoprotein reductase] + H2O (R09576, EC 1.14.14.151). Catalysed by premnaspirodiene oxygenase: 131219493.
* Solavetivol <=> Solavetivone. Solavetivol + [Reduced NADPH---hemoprotein reductase] + Oxygen <=> Solavetivone + [Oxidized NADPH---hemoprotein reductase] + 2 H2O (R09577, EC 1.14.14.151). Catalysed by premnaspirodiene oxygenase: 131219493.
* trans,trans-Farnesyl diphosphate <=> S-Farnesyl protein. trans,trans-Farnesyl diphosphate + Protein-cysteine <=> S-Farnesyl protein + Diphosphate (R09844, EC 2.5.1.58). Catalysed by protein farnesyltransferase subunit beta: 131217686; protein farnesyltransferase/geranylgeranyltransferase type-1 subunit alpha: 131240105.
* S-Farnesyl protein <=> Protein C-terminal S-farnesyl-L-cysteine. S-Farnesyl protein + H2O <=> Protein C-terminal S-farnesyl-L-cysteine + Peptide (R09845, EC 3.4.24.84). Catalysed by STE24 endopeptidase: 131234042; intramembrane prenyl-peptidase: 131234488.
* Protein C-terminal S-farnesyl-L-cysteine <=> Protein C-terminal S-farnesyl-L-cysteine methyl ester. S-Adenosyl-L-methionine + Protein C-terminal S-farnesyl-L-cysteine <=> S-Adenosyl-L-homocysteine + Protein C-terminal S-farnesyl-L-cysteine methyl ester (R04496, EC 2.1.1.100). Catalysed by protein-S-isoprenylcysteine O-methyltransferase: 131256711.
* Farnesylcysteine <=> 2-trans,6-trans-Farnesal. Farnesylcysteine + Oxygen + H2O <=> 2-trans,6-trans-Farnesal + L-Cysteine + Hydrogen peroxide (R09562, EC 1.8.3.5, 1.8.3.6). Catalysed by prenylcysteine oxidase / farnesylcysteine lyase: 131242666.
* Protein C-terminal S-farnesyl-L-cysteine <=> Protein C-terminal S-farnesyl-L-cysteine methyl ester. Protein C-terminal S-farnesyl-L-cysteine + Methanol <=> Protein C-terminal S-farnesyl-L-cysteine methyl ester + H2O (R09846, EC 3.1.1.-). Catalysed by prenylcysteine alpha-carboxyl methylesterase: 131234325.
* Lanosterol <=> 4,4-Dimethyl-5alpha-cholesta-8,14,24-trien-3beta-ol. Lanosterol + 6 Reduced ferredoxin + 6 H+ + 3 Oxygen <=> 4,4-Dimethyl-5alpha-cholesta-8,14,24-trien-3beta-ol + Formate + 6 Oxidized ferredoxin + 4 H2O (R12323, EC 1.14.15.36). Catalysed by sterol 14alpha-demethylase: 131239284.
* Zymosterol <=> 5alpha-Cholest-8-en-3beta-ol. Zymosterol + NADPH + H+ <=> 5alpha-Cholest-8-en-3beta-ol + NADP+ (R07498, EC 1.3.1.72). Catalysed by Delta24-sterol reductase: 131236860.
* Acyl-carrier protein + Malonyl-CoA <=> Malonyl-[acyl-carrier protein]. Malonyl-CoA + Acyl-carrier protein <=> CoA + Malonyl-[acyl-carrier protein] (R01626, EC 2.3.1.39). Catalysed by [acyl-carrier-protein] S-malonyltransferase: 131243616.
* Acetyl-CoA + Oxaloacetate <=> Citrate. ATP + Citrate + CoA <=> ADP + Orthophosphate + Acetyl-CoA + Oxaloacetate (R00352, EC 2.3.3.8). Catalysed by ATP citrate (pro-S)-lyase: 131225125, 131225323, 131231290, 131231883.
* Acetyl-CoA <=> Malonyl-CoA. ATP + Acetyl-CoA + HCO3- <=> ADP + Orthophosphate + Malonyl-CoA (R00742, EC 6.4.1.2). Catalysed by acetyl-CoA carboxylase, biotin carboxylase subunit: 131256597; acetyl-CoA carboxylase carboxyl transferase subunit alpha: 131224653, 131243931, 131243932; acetyl-CoA carboxylase carboxyl transferase subunit beta: accD (18128599); acetyl-CoA carboxylase biotin carboxyl carrier protein: 131229885, 131239746; acetyl-CoA carboxylase / biotin carboxylase 1: 131232846, 131242208.
* Acetaldehyde <=> Acetate. Acetaldehyde + NAD+ + H2O <=> Acetate + NADH + H+ (R00710, EC 1.2.1.3). Catalysed by aldehyde dehydrogenase (NAD+): 131224303, 131227701, 131236621, 131251183, 131251188, 131253442, 131255566, 131255571, 131257948; aldehyde dehydrogenase family 7 member A1: 131251734.
* Acetate <=> Acetyl-CoA. ATP + Acetate + CoA <=> AMP + Diphosphate + Acetyl-CoA (R00235, EC 6.2.1.1). Catalysed by acetyl-CoA synthetase: 131239220; acetate/butyrate---CoA ligase: 131231100.
* Propanoyl-CoA + Acetyl-CoA <=> 2-Methylacetoacetyl-CoA. Propanoyl-CoA + Acetyl-CoA <=> CoA + 2-Methylacetoacetyl-CoA (R00927, EC 2.3.1.16). Catalysed by acetyl-CoA acyltransferase 1: 131240692, 131240693, 131245691, 131246961.
* cis-beta-D-Glucosyl-2-hydroxycinnamate <=> cis-2-Hydroxycinnamate. cis-beta-D-Glucosyl-2-hydroxycinnamate + H2O <=> cis-2-Hydroxycinnamate + D-Glucose (R04998, EC 3.2.1.21). Catalysed by beta-glucosidase: 131219302, 131220440, 131221704, 131222429, 131222430, 131222432, 131222434, 131222435, 131222436, 131222443, 131222945, 131231548, 131231549, 131231550, 131231552, 131236083, 131236193, 131239200, 131239969, 131239972, 131240220; beta-glucosidase: 131227341, 131232769, 131249175, 131249178, 131252629; beta-glucosidase: 131218417, 131225356, 131225951, 131226697, 131226698, 131226701, 131227091, 131227094, 131227952, 131229484, 131234835, 131237677, 131239480, 131240448, 131240449, 131240450, 131240451, 131240452, 131240456, 131240457.
* trans-Cinnamate <=> Cinnamoyl-CoA. ATP + trans-Cinnamate + CoA <=> AMP + Diphosphate + Cinnamoyl-CoA (R02255, EC 6.2.1.12). Catalysed by 4-coumarate--CoA ligase: 131217164, 131230332, 131232484, 131233593, 131239988, 131239990, 131246292, 131246293, 131256571, 131256757.
* Cinnamoyl-CoA <=> p-Coumaroyl-CoA. Cinnamoyl-CoA + [Reduced NADPH---hemoprotein reductase] + Oxygen <=> p-Coumaroyl-CoA + [Oxidized NADPH---hemoprotein reductase] + H2O (R08815, EC 1.14.14.91). Catalysed by trans-cinnamate 4-monooxygenase: 131217570, 131217571, 131223866, 131253618.
* p-Coumaroyl-CoA <=> p-Coumaroyl quinic acid. p-Coumaroyl-CoA + Quinate <=> CoA + p-Coumaroyl quinic acid (R07432, EC 2.3.1.133). Catalysed by shikimate O-hydroxycinnamoyltransferase: 131217032, 131217033, 131217034, 131218960, 131223538, 131223539, 131223544, 131223547, 131224092, 131230427, 131240073, 131246240, 131247089, 131250524, 131250525, 131250526, 131250527, 131251934, 131251947, 131251971, 131251984, 131251996, 131252009, 131252770, 131254875, 131254878, 131256039, 131256141, 131256145, 131256506, 131256924, 131256925, 131256926, 131256935.
* p-Coumaroyl quinic acid <=> Chlorogenate. p-Coumaroyl quinic acid + [Reduced NADPH---hemoprotein reductase] + Oxygen <=> Chlorogenate + [Oxidized NADPH---hemoprotein reductase] + H2O (R04342, EC 1.14.14.96). Catalysed by 5-O-(4-coumaroyl)-D-quinate 3'-monooxygenase: 131226852, 131227290, 131227703, 131227845, 131227846.
* Caffeoyl-CoA <=> Chlorogenate. Caffeoyl-CoA + Quinate <=> CoA + Chlorogenate (R01945, EC 2.3.1.133). Catalysed by shikimate O-hydroxycinnamoyltransferase: 131217032, 131217033, 131217034, 131218960, 131223538, 131223539, 131223544, 131223547, 131224092, 131230427, 131240073, 131246240, 131247089, 131250524, 131250525, 131250526, 131250527, 131251934, 131251947, 131251971, 131251984, 131251996, 131252009, 131252770, 131254875, 131254878, 131256039, 131256141, 131256145, 131256506, 131256924, 131256925, 131256926, 131256935.
* Caffeoyl-CoA <=> Eriodictyol chalcone. Caffeoyl-CoA + 3 Malonyl-CoA <=> Eriodictyol chalcone + 4 CoA + 3 CO2 (R07988, EC 2.3.1.74). Catalysed by chalcone synthase: 131223907, 131223908, 131240656, 131245716, 131246567, 131246568, 131246573, 131246583, 131246586, 131246587, 131253054, 131253062, 131253070.
* Very-long-chain acyl-CoA + Malonyl-CoA <=> Very-long-chain 3-oxoacyl-CoA. Very-long-chain acyl-CoA + Malonyl-CoA <=> Very-long-chain 3-oxoacyl-CoA + CO2 + CoA (R10825, EC 2.3.1.199). Catalysed by 3-ketoacyl-CoA synthase: 131223444, 131224821, 131224889, 131225478, 131227314, 131232937, 131233200, 131234839, 131234966, 131237550, 131237551, 131238670, 131240484, 131240490, 131248448, 131248618, 131248931, 131249825, 131251760, 131255655, 131256258.
* Malonyl-CoA <=> Dodecanoyl-[acyl-carrier protein]. Malonyl-CoA + Acetyl-CoA <=> Dodecanoyl-[acyl-carrier protein] (R11671). Catalysed by 3-oxoacyl-[acyl-carrier protein] reductase: 131227530, 131227583, 131229470, 131232905, 131246272, 131249258, 131249259; enoyl-[acyl-carrier protein] reductase I: 131219585, 131222390; [acyl-carrier-protein] S-malonyltransferase: 131243616.
* 4-Hydroxybenzoate + all-trans-Nonaprenyl diphosphate <=> 3-Nonaprenyl-4-hydroxybenzoate. all-trans-Nonaprenyl diphosphate + 4-Hydroxybenzoate <=> Diphosphate + 3-Nonaprenyl-4-hydroxybenzoate (R07273, EC 2.5.1.39). Catalysed by 4-hydroxybenzoate polyprenyltransferase: 131242945.
